AGORA2 Escherichia coli O111 H str 11128: Pyruvate metabolism
Organism: Escherichia coli O111 H str 11128
24 reactions and 35 genes.

1. acetaldehyde dehydrogenase (acetylating) (ACALD), EC 1.2.1.10
   Acetaldehyde + CoA + NAD+ ⇌ Acetyl-CoA + H+ + NADH  (cytosol)
   Genes: ECO111_RS08305 or ECO111_RS16580

2. Acetyl-CoA:carbon-dioxide ligase (ADP-forming) (ACCOACL), EC 6.4.1.2
   Acetyl-CoA + Carboxybiotin-carboxyl-carrier protein → Holocarboxylase (biotin covalent bound to Lys residue of apoC) + Malonyl-CoA  (cytosol)
   Genes: ECO111_RS15985 and ECO111_RS00950

3. Pyruvate-flavodoxin oxidoreductase (EC 1.2.7.-) (POR4), EC 1.2.7.1
   Acetyl-CoA + CO2 + Reduced ferredoxin ⇌ CoA + Oxidized ferredoxin + H+ + Pyruvate  (cytosol)
   Genes: ECO111_RS09335

4. D-Lactate Dehydrogenase (LDH_D), EC 1.1.1.28
   D-lactate + NAD+ ⇌ H+ + NADH + Pyruvate  (cytosol)
   Genes: ECO111_RS14900 or ECO111_RS09350

5. pyruvate formate lyase (PFL), EC 2.3.1.54
   CoA + Pyruvate → Acetyl-CoA + Formate  (cytosol)
   Genes: (ECO111_RS25070 or ECO111_RS04695 or ECO111_RS20590) or (ECO111_RS05100 or ECO111_RS04700 or ECO111_RS25075)

6. phosphotransacetylase (PTAr), EC 2.3.1.8
   Acetyl-CoA + phosphate ⇌ Acetyl phosphate + CoA  (cytosol)
   Genes: ECO111_RS15890

7. acetate kinase (ACKr), EC 2.7.2.1
   Acetate + ATP ⇌ Acetyl phosphate + ADP  (cytosol)
   Genes: ECO111_RS20595 or ECO111_RS15885

8. acylphosphatase (2) (ACYP_2), EC 3.6.1.7
   Acetyl phosphate + H2O → Acetate + H+ + phosphate  (cytosol)
   Genes: ECO111_RS05445

9. Formate-hydrogen lyase (FHL), EC 1.2.1.2, 1.12.1.2
   Formate + H+ → CO2 + Hydrogen  (cytosol)

10. pyruvate oxidase (POX), EC 1.2.2.2
   H2O + Pyruvate + Ubiquinone-8 → Acetate + CO2 + Ubiquinol-8  (cytosol)
   Genes: ECO111_RS04940

11. 2-Oxogluterate synthase (AKGS), EC 1.2.4.2, 1.8.1.4, 2.3.1.61
   CO2 + NADH + Succinyl-CoA → 2-Oxoglutarate + CoA + NAD+  (cytosol)
   Genes: ECO111_RS03880 or ECO111_RS03885

12. alcohol dehydrogenase (glycerol) (ALCD19), EC 1.1.1.1
   D-Glyceraldehyde + H+ + NADH ⇌ Glycerol + NAD+  (cytosol)
   Genes: ECO111_RS27130 or ECO111_RS08305 or ECO111_RS01870 or ECO111_RS09830 or ECO111_RS23080

13. Lactaldehyde Dehydrogenase (LCADi), EC 1.2.1.22
   H2O + (S)-lactaldehyde + NAD+ → 2 H+ + L-lactate + NADH  (cytosol)
   Genes: ECO111_RS23075 or ECO111_RS24785

14. L-Lactate dehydrogenase, irreversible (L_LACD)
   2 Ferricytochrome c + L-lactate → 2 Ferrocytochrome C + 2 H+ + Pyruvate  (cytosol)
   Genes: ECO111_RS23180

15. L-Lactate dehydrogenase (ubiquinone) (L_LACD2), EC 1.1.2.3
   L-lactate + Ubiquinone-8 → Pyruvate + Ubiquinol-8  (cytosol)
   Genes: ECO111_RS23180

16. L-Lactate dehydrogenase (menaquinone) (L_LACD3), EC 1.1.2.3
   L-lactate + Menaquinone 8 → Menaquinol 8 + Pyruvate  (cytosol)
   Genes: ECO111_RS23180

17. Malic Enzyme (NADP) (ME2), EC 1.1.1.40
   L-malate + NADP+ → CO2 + NADPH + Pyruvate  (cytosol)
   Genes: ECO111_RS16620

18. phosphoenolpyruvate carboxylase, reversible (PPCr), EC 4.1.1.31
   H+ + Oxaloacetate + phosphate ⇌ CO2 + H2O + Phosphoenolpyruvate  (cytosol)
   Genes: ECO111_RS25095

19. Dihydroxyacetone phosphotransferase (DHAPT), EC 2.7.1.121
   glycerone + Phosphoenolpyruvate → Dihydroxyacetone phosphate + Pyruvate  (cytosol)
   Genes: ECO111_RS08070 or ECO111_RS08070 or ECO111_RS08070 or ECO111_RS08075 or ECO111_RS08070 or ECO111_RS08080

20. Methylglyoxal Synthase (MGSA), EC 4.2.3.3
   Dihydroxyacetone phosphate → methylglyoxal + phosphate  (cytosol)
   Genes: ECO111_RS05415

21. Lactoylglutathione Lyase (LGTHL), EC 4.4.1.5
   Reduced glutathione + methylglyoxal → (R)-S-lactoylglutathionate(1-)  (cytosol)
   Genes: ECO111_RS11100

22. Hydroxyacylglutathione Hydrolase (GLYOX), EC 3.1.2.6
   H2O + (R)-S-lactoylglutathionate(1-) → Reduced glutathione + H+ + D-lactate  (cytosol)
   Genes: ECO111_RS01095

23. D-Lactate dehydrogenase irreversible (D_LACD), EC 1.1.2.4, 1.1.2.5
   2 Ferricytochrome c + D-lactate → 2 Ferrocytochrome C + 2 H+ + Pyruvate  (cytosol)
   Genes: ECO111_RS09350 or ECO111_RS14900

24. D-lactate dehydrogenase (LDH_D2), EC 1.1.2.4
   D-lactate + Ubiquinone-8 → Pyruvate + Ubiquinol-8  (cytosol)
   Genes: ECO111_RS14900 or ECO111_RS09350

Genes: ECO111_RS08305, ECO111_RS16580, ECO111_RS15985, ECO111_RS00950, ECO111_RS20595, ECO111_RS15885, ECO111_RS05445, ECO111_RS03880, ECO111_RS03885, ECO111_RS27130, ECO111_RS01870, ECO111_RS09830, ECO111_RS23080, ECO111_RS08070, ECO111_RS08075, ECO111_RS08080, ECO111_RS09350, ECO111_RS14900, ECO111_RS01095, ECO111_RS23075, ECO111_RS24785, ECO111_RS11100, ECO111_RS23180, ECO111_RS16620, ECO111_RS05415, ECO111_RS25070, ECO111_RS04695, ECO111_RS20590, ECO111_RS05100, ECO111_RS04700, ECO111_RS25075, ECO111_RS09335, ECO111_RS04940, ECO111_RS25095, ECO111_RS15890